One subsystem of AGORA2 Vibrio cholerae O1 biovar El Tor str N16961, a genome-scale metabolic model of Vibrio cholerae O1 biovar El Tor str N16961, version 2.01: 18 reactions and 24 genes.

1. aspartate kinase, irreversible
   L-aspartate + ATP -> 4-Phospho-L-aspartate + ADP  (cytosol)
   Genes: VC2364 or VC0547 or VC0391 or VC2684

2. aspartate-semialdehyde dehydrogenase, EC 1.2.1.11
   L-Aspartate 4-semialdehyde + NADP+ + phosphate <-> 4-Phospho-L-aspartate + H+ + NADPH  (cytosol)
   Genes: VC2036 or VC2107
   MetaNetX MNXR832

3. glycine cleavage complex, EC 2.1.2.10
   S-Aminomethyldihydrolipoylprotein + 5,6,7,8-Tetrahydrofolate -> Dihydrolipolprotein + 5,10-Methylenetetrahydrofolate + Ammonium  (cytosol)
   Genes: VCA0277 and unknown gene
   MetaNetX MNXR82977

4. glycine-cleavage complex, EC 1.8.1.4
   Dihydrolipolprotein + NAD+ -> H+ + Lipoylprotein + NADH  (cytosol)
   Genes: VC2638 or (unknown gene and VCA0277) or unknown genes and VCA0277)
   MetaNetX MNXR2572

5. homoserine dehydrogenase (NADH), EC 1.1.1.3
   L-homoserine + NAD+ <-> L-Aspartate 4-semialdehyde + H+ + NADH  (cytosol)
   Genes: VC2684 or VC2364
   MetaNetX MNXR3044

6. homoserine dehydrogenase (NADPH), EC 1.1.1.3
   L-homoserine + NADP+ <-> L-Aspartate 4-semialdehyde + H+ + NADPH  (cytosol)
   Genes: VC2364 or VC2684
   MetaNetX MNXR3045

7. homoserine kinase, EC 2.7.1.39
   ATP + L-homoserine -> ADP + H+ + O-phosphonato-L-homoserine(2-)  (cytosol)
   Genes: VC2363
   Rhea 13988; KEGG R01771; MetaNetX MNXR100737

8. Threonine Synthase, EC 4.2.3.1
   H2O + O-phosphonato-L-homoserine(2-) -> phosphate + L-threonine  (cytosol)
   Genes: VC2362
   KEGG R01466; MetaNetX MNXR104846

9. Threonine aldolase
   L-threonine -> Acetaldehyde + Glycine  (cytosol)
   Genes: VCA0765

10. glycine C-acetyltransferase, EC 2.3.1.29
   Acetyl-CoA + Glycine <-> L-2-amino-3-oxobutanoic acid + CoA  (cytosol)
   Genes: VCA0886
   MetaNetX MNXR69171

11. L-threonine dehydrogenase, EC 1.1.1.103
   NAD+ + L-threonine -> L-2-amino-3-oxobutanoic acid + H+ + NADH  (cytosol)
   Genes: VCA0885
   MetaNetX MNXR69968

12. L-Threonine Deaminase, EC 4.3.1.19
   L-threonine -> 2-Oxobutanoate + Ammonium  (cytosol)
   Genes: VC0027
   KEGG R00996; MetaNetX MNXR104714

13. 3-Phospho-D-glycerateNAD+ 2-oxidoreductase, EC 1.1.1.95
   3-Phospho-D-glycerate + NAD+ <-> 3-phosphonatooxypyruvate(3-) + H+ + NADH  (cytosol)
   Genes: VC0267 or VC2481 or VCA0630
   MetaNetX MNXR4184

14. Phosphoserine Transaminase, EC 2.6.1.52
   3-phosphonatooxypyruvate(3-) + L-glutamate -> 2-Oxoglutarate + O-Phospho-L-serine  (cytosol)
   Genes: VC1159
   Rhea 14332; KEGG R04173; MetaNetX MNXR103225

15. Phosphoserine Phosphatase (L-Serine), EC 3.1.3.3
   H2O + O-Phospho-L-serine -> phosphate + L-serine  (cytosol)
   Genes: VC2345 or VC1940
   Rhea 21211; KEGG R00582; MetaNetX MNXR103260

16. glycine hydroxymethyltransferase
   L-serine + 5,6,7,8-Tetrahydrofolate -> Glycine + H2O + 5,10-Methylenetetrahydrofolate  (cytosol)
   Genes: VC0941 or VCA0278

17. serine-pyruvate aminotransferase, EC 2.6.1.51
   Pyruvate + L-serine <-> L-alanine + 3-hydroxypyruvate  (cytosol)
   Genes: VC0392 and VC0392
   KEGG R00585; MetaNetX MNXR104504

18. d_Serine deaminase, EC 4.3.1.18
   D-serine -> Ammonium + Pyruvate  (cytosol)
   Genes: VCA0875
   MetaNetX MNXR84189

Genes: VC2036, VC2107, VC2364, VC0547, VC0391, VC2684, VCA0277, VC2638, VC0941, VCA0278, VCA0886, VC2363, VC0267, VC2481, VCA0630, VC1159, VC2345, VC1940, VCA0875, VC0392, VCA0765, VCA0885, VC0027, VC2362

Subsystem: Glycine, serine, alanine, and threonine metabolism